# Cardiolipin Biosynthesis CL(18:2(9Z,12Z)/14:0/18:4(6Z,9Z,12Z,15Z)/20:4(5Z,8Z,11Z,14Z)) (SMP0216719)

Organism: Homo sapiens
Category: Metabolic

## Description
Cardiolipin (CL) is an important component of the inner mitochondrial membrane where it constitutes about 20% of the total lipid composition. It is essential for the optimal function of numerous enzymes that are involved in mitochondrial energy metabolism (Wikipedia). Cardiolipin biosynthesis occurs mainly in the mitochondria, but there also exists an alternative synthesis route for CDP-diacylglycerol that takes place in the endoplasmic reticulum. This second route may supplement this pathway. All membrane-localized enzymes are coloured dark green in the image. First, dihydroxyacetone phosphate (or glycerone phosphate) from glycolysis is used by the cytosolic enzyme glycerol-3-phosphate dehydrogenase [NAD(+)] to synthesize sn-glycerol 3-phosphate. Second, the mitochondrial outer membrane enzyme glycerol-3-phosphate acyltransferase esterifies an acyl-group to the sn-1 position of sn-glycerol 3-phosphate to form 1-acyl-sn-glycerol 3-phosphate (lysophosphatidic acid or LPA). Third, the enzyme 1-acyl-sn-glycerol-3-phosphate acyltransferase converts LPA into phosphatidic acid (PA or 1,2-diacyl-sn-glycerol 3-phosphate) by esterifying an acyl-group to the sn-2 position of the glycerol backbone. PA is then transferred to the inner mitochondrial membrane to continue cardiolipin synthesis. Fourth, magnesium-dependent phosphatidate cytidylyltransferase catalyzes the conversion of PA into CDP-diacylglycerol. Fifth, CDP-diacylglycerol--glycerol-3-phosphate 3-phosphatidyltransferase synthesizes phosphatidylglycerophosphate (PGP). Sixth, phosphatidylglycerophosphatase and protein-tyrosine phosphatase dephosphorylates PGP to form phosphatidylglycerol (PG). Last, cardiolipin synthase catalyzes the synthesis of cardiolipin by transferring a phosphatidyl group from a second CDP-diacylglycerol to PG. It requires a divalent metal cation cofactor.

## References
PMID 16678169, PMID 21173190, PMID 22409430, PMID 16460752, PMID 24549054, PMID 7772607, PMID 14702039, PMID 17974005